allOutput (diCenzo-GC/S_meliloti_pSymA_swapping): Fatty acid biosynthesis
Organism: an organism or community that the file does not name
38 reactions and 41 genes.
The model file names no subsystems; reactions are grouped by the subsystem or pathway that their identifiers have in BiGG, VMH, KEGG or MetaCyc, so a group may be only a fragment of its pathway.

1. (3R)-3-Hydroxybutanoyl-[acyl-carrier-protein] hydro-lyase (rxn05329_c0), EC 4.2.1.58
   (R)-3-Hydroxybutanoyl-[acyl-carrier protein] ⇌ H2O + But-2-enoyl-[acyl-carrier protein]  (cytosol)
   Genes: Annotation_Ak83.CDS.12125 or Annotation_Ak83.CDS.14386

2. Butyryl-[acyl-carrier protein]:malonyl-CoA (rxn05322_c0), EC 1.3.1.9, 2.3.1.86
   NADH + H+ + But-2-enoyl-[acyl-carrier protein] → NAD + Butyryl-ACP  (cytosol)
   Genes: Annotation_Ak83.CDS.11422 or Annotation_Ak83.CDS.14384

3. butyryl-[acyl-carrier protein]:malonyl-[acyl-carrier-protein] (rxn05346_c0), EC 2.3.1.179, 2.3.1.180, 2.3.1.41
   H+ + Malonyl-acyl-carrierprotein- + Butyryl-ACP → CO2 + ACP + 3-Oxohexanoyl-[acp]  (cytosol)
   Genes: (Annotation_Ak83.CDS.11836 and (Annotation_Ak83.CDS.11757 or Annotation_Ak83.CDS.12721 or Annotation_Ak83.CDS.12722)) or Annotation_Ak83.CDS.14385

4. (3R)-3-Hydroxyhexanoyl-[acyl-carrier-protein]:NADP+ oxidoreductase (rxn05337_c0), EC 1.1.1.100, 2.3.1.85, 2.3.1.86
   NADP + D-3-Hydroxyhexanoyl-[acp] ⇌ NADPH + H+ + 3-Oxohexanoyl-[acp]  (cytosol)
   Genes: (Annotation_Ak83.CDS.13874 or Annotation_Ak83.CDS.11242 or Annotation_Ak83.CDS.12414 or Annotation_Ak83.CDS.10032 or Annotation_Ak83.CDS.8649 or Annotation_Ak83.CDS.8534 or Annotation_Ak83.CDS.13406 or Annotation_Ak83.CDS.14431 or Annotation_Ak83.CDS.14502 or Annotation_Ak83.CDS.12595 or Annotation_Ak83.CDS.13175 or Annotation_Ak83.CDS.11755 or Annotation_Ak83.CDS.14097 or Annotation_Ak83.CDS.13410 or Annotation_Ak83.CDS.9908 or Annotation_Ak83.CDS.7754 or Annotation_Ak83.CDS.8517 or Annotation_Ak83.CDS.9444 or Annotation_Ak83.CDS.13379 or Annotation_Ak83.CDS.8649 or Annotation_Ak83.CDS.12419 or Annotation_Ak83.CDS.11350) or (Annotation_Ak83.CDS.730 or Annotation_Ak83.CDS.8436 or Annotation_Ak83.CDS.8281)

5. dodecanoyl-[acyl-carrier-protein]:malonyl-[acyl-carrier-protein] (rxn05345_c0), EC 2.3.1.179, 2.3.1.180, 2.3.1.41
   H+ + Malonyl-acyl-carrierprotein- + Dodecanoyl-ACP ⇌ CO2 + ACP + 3-oxotetradecanoyl-acp  (cytosol)
   Genes: (Annotation_Ak83.CDS.11836 and (Annotation_Ak83.CDS.11757 or Annotation_Ak83.CDS.12721 or Annotation_Ak83.CDS.12722)) or Annotation_Ak83.CDS.14385

6. (3R)-3-Hydroxytetradecanoyl-[acyl-carrier-protein]:NADP+ (rxn05342_c0), EC 1.1.1.100, 2.3.1.85, 2.3.1.86
   NADP + HMA ⇌ NADPH + H+ + 3-oxotetradecanoyl-acp  (cytosol)
   Genes: (Annotation_Ak83.CDS.13874 or Annotation_Ak83.CDS.11242 or Annotation_Ak83.CDS.12414 or Annotation_Ak83.CDS.10032 or Annotation_Ak83.CDS.8649 or Annotation_Ak83.CDS.8534 or Annotation_Ak83.CDS.13406 or Annotation_Ak83.CDS.14431 or Annotation_Ak83.CDS.14502 or Annotation_Ak83.CDS.12595 or Annotation_Ak83.CDS.13175 or Annotation_Ak83.CDS.11755 or Annotation_Ak83.CDS.14097 or Annotation_Ak83.CDS.13410 or Annotation_Ak83.CDS.9908 or Annotation_Ak83.CDS.7754 or Annotation_Ak83.CDS.8517 or Annotation_Ak83.CDS.9444 or Annotation_Ak83.CDS.13379 or Annotation_Ak83.CDS.8649 or Annotation_Ak83.CDS.12419 or Annotation_Ak83.CDS.11350) or (Annotation_Ak83.CDS.730 or Annotation_Ak83.CDS.8436 or Annotation_Ak83.CDS.8281)

7. Acyl-[acyl-carrier-protein]:malonyl-[acyl-carrier-protein] (rxn05347_c0), EC 2.3.1.179, 2.3.1.180, 2.3.1.41
   H+ + Malonyl-acyl-carrierprotein- + Acetyl-ACP ⇌ CO2 + ACP + Acetoacetyl-ACP  (cytosol)
   Genes: (Annotation_Ak83.CDS.11836 and (Annotation_Ak83.CDS.11757 or Annotation_Ak83.CDS.12721 or Annotation_Ak83.CDS.12722)) or Annotation_Ak83.CDS.14385

8. (3R)-3-Hydroxybutanoyl-[acyl-carrier protein]:NADP+ oxidoreductase (rxn05339_c0), EC 1.1.1.100, 2.3.1.85, 2.3.1.86
   NADP + (R)-3-Hydroxybutanoyl-[acyl-carrier protein] ⇌ NADPH + H+ + Acetoacetyl-ACP  (cytosol)
   Genes: (Annotation_Ak83.CDS.13874 or Annotation_Ak83.CDS.11242 or Annotation_Ak83.CDS.12414 or Annotation_Ak83.CDS.10032 or Annotation_Ak83.CDS.8649 or Annotation_Ak83.CDS.8534 or Annotation_Ak83.CDS.13406 or Annotation_Ak83.CDS.14431 or Annotation_Ak83.CDS.14502 or Annotation_Ak83.CDS.12595 or Annotation_Ak83.CDS.13175 or Annotation_Ak83.CDS.11755 or Annotation_Ak83.CDS.14097 or Annotation_Ak83.CDS.13410 or Annotation_Ak83.CDS.9908 or Annotation_Ak83.CDS.7754 or Annotation_Ak83.CDS.8517 or Annotation_Ak83.CDS.9444 or Annotation_Ak83.CDS.13379 or Annotation_Ak83.CDS.8649 or Annotation_Ak83.CDS.12419 or Annotation_Ak83.CDS.11350) or (Annotation_Ak83.CDS.730 or Annotation_Ak83.CDS.8436 or Annotation_Ak83.CDS.8281)

9. acetyl-CoA:[acyl-carrier-protein] S-acetyltransferase (rxn05349_c0), EC 2.3.1.179, 2.3.1.180, 2.3.1.38
   Acetyl-CoA + ACP ⇌ CoA + Acetyl-ACP  (cytosol)
   Genes: (Annotation_Ak83.CDS.11836 and (Annotation_Ak83.CDS.11757 or Annotation_Ak83.CDS.12721 or Annotation_Ak83.CDS.12722)) or Annotation_Ak83.CDS.14385

10. malonyl-ACP:[acyl-carrier-protein] transferase (rxn05465), EC 2.3.1.39, 2.3.1.85, 2.3.1.86
   Malonyl-CoA + ACP ⇌ CoA + Malonyl-acyl-carrierprotein-  (cytosol)
   Genes: Annotation_Ak83.CDS.11754

11. Octanoyl-[acyl-carrier protein]:malonyl-[acyl-carrier-protein] (rxn05343_c0), EC 2.3.1.179, 2.3.1.180, 2.3.1.41
   H+ + Malonyl-acyl-carrierprotein- + Octanoyl-ACP → CO2 + ACP + 3-oxodecanoyl-acp  (cytosol)
   Genes: (Annotation_Ak83.CDS.11836 and (Annotation_Ak83.CDS.11757 or Annotation_Ak83.CDS.12721 or Annotation_Ak83.CDS.12722)) or Annotation_Ak83.CDS.14385

12. (3R)-3-Hydroxydecanoyl-[acyl-carrier-protein]:NADP+ oxidoreductase (rxn05338_c0), EC 1.1.1.100, 2.3.1.85, 2.3.1.86
   NADP + (R)-3-Hydroxydecanoyl-[acyl-carrier protein] ⇌ NADPH + H+ + 3-oxodecanoyl-acp  (cytosol)
   Genes: (Annotation_Ak83.CDS.13874 or Annotation_Ak83.CDS.11242 or Annotation_Ak83.CDS.12414 or Annotation_Ak83.CDS.10032 or Annotation_Ak83.CDS.8649 or Annotation_Ak83.CDS.8534 or Annotation_Ak83.CDS.13406 or Annotation_Ak83.CDS.14431 or Annotation_Ak83.CDS.14502 or Annotation_Ak83.CDS.12595 or Annotation_Ak83.CDS.13175 or Annotation_Ak83.CDS.11755 or Annotation_Ak83.CDS.14097 or Annotation_Ak83.CDS.13410 or Annotation_Ak83.CDS.9908 or Annotation_Ak83.CDS.7754 or Annotation_Ak83.CDS.8517 or Annotation_Ak83.CDS.9444 or Annotation_Ak83.CDS.13379 or Annotation_Ak83.CDS.8649 or Annotation_Ak83.CDS.12419 or Annotation_Ak83.CDS.11350) or (Annotation_Ak83.CDS.730 or Annotation_Ak83.CDS.8436 or Annotation_Ak83.CDS.8281)

13. Tetradecanoyl-[acyl-carrier protein]:malonyl-[acyl-carrier-protein] (rxn05344_c0), EC 2.3.1.179, 2.3.1.180, 2.3.1.41
   H+ + Myristoyl-ACP + Malonyl-acyl-carrierprotein- → CO2 + ACP + 3-oxohexadecanoyl-acp  (cytosol)
   Genes: (Annotation_Ak83.CDS.11836 and (Annotation_Ak83.CDS.11757 or Annotation_Ak83.CDS.12721 or Annotation_Ak83.CDS.12722)) or Annotation_Ak83.CDS.14385

14. (3R)-3-Hydroxypalmitoyl-[acyl-carrier-protein]:NADP+ oxidoreductase (rxn05336_c0), EC 1.1.1.100, 2.3.1.85, 2.3.1.86
   NADP + R-3-hydroxypalmitoyl-acyl-carrierprotein- ⇌ NADPH + H+ + 3-oxohexadecanoyl-acp  (cytosol)
   Genes: (Annotation_Ak83.CDS.13874 or Annotation_Ak83.CDS.11242 or Annotation_Ak83.CDS.12414 or Annotation_Ak83.CDS.10032 or Annotation_Ak83.CDS.8649 or Annotation_Ak83.CDS.8534 or Annotation_Ak83.CDS.13406 or Annotation_Ak83.CDS.14431 or Annotation_Ak83.CDS.14502 or Annotation_Ak83.CDS.12595 or Annotation_Ak83.CDS.13175 or Annotation_Ak83.CDS.11755 or Annotation_Ak83.CDS.14097 or Annotation_Ak83.CDS.13410 or Annotation_Ak83.CDS.9908 or Annotation_Ak83.CDS.7754 or Annotation_Ak83.CDS.8517 or Annotation_Ak83.CDS.9444 or Annotation_Ak83.CDS.13379 or Annotation_Ak83.CDS.8649 or Annotation_Ak83.CDS.12419 or Annotation_Ak83.CDS.11350) or (Annotation_Ak83.CDS.730 or Annotation_Ak83.CDS.8436 or Annotation_Ak83.CDS.8281)

15. Decanoyl-[acyl-carrier protein]:malonyl-[acyl-carrier-protein] (rxn05348_c0), EC 2.3.1.179, 2.3.1.180, 2.3.1.41
   H+ + Malonyl-acyl-carrierprotein- + Decanoyl-ACP → CO2 + ACP + 3-oxododecanoyl-acp  (cytosol)
   Genes: (Annotation_Ak83.CDS.11836 and (Annotation_Ak83.CDS.11757 or Annotation_Ak83.CDS.12721 or Annotation_Ak83.CDS.12722)) or Annotation_Ak83.CDS.14385

16. (3R)-3-Hydroxydodecanoyl-[acyl-carrier-protein]:NADP+ oxidoreductase (rxn05340_c0), EC 1.1.1.100, 2.3.1.85, 2.3.1.86
   NADP + D-3-Hydroxydodecanoyl-[acp] ⇌ NADPH + H+ + 3-oxododecanoyl-acp  (cytosol)
   Genes: (Annotation_Ak83.CDS.13874 or Annotation_Ak83.CDS.11242 or Annotation_Ak83.CDS.12414 or Annotation_Ak83.CDS.10032 or Annotation_Ak83.CDS.8649 or Annotation_Ak83.CDS.8534 or Annotation_Ak83.CDS.13406 or Annotation_Ak83.CDS.14431 or Annotation_Ak83.CDS.14502 or Annotation_Ak83.CDS.12595 or Annotation_Ak83.CDS.13175 or Annotation_Ak83.CDS.11755 or Annotation_Ak83.CDS.14097 or Annotation_Ak83.CDS.13410 or Annotation_Ak83.CDS.9908 or Annotation_Ak83.CDS.7754 or Annotation_Ak83.CDS.8517 or Annotation_Ak83.CDS.9444 or Annotation_Ak83.CDS.13379 or Annotation_Ak83.CDS.8649 or Annotation_Ak83.CDS.12419 or Annotation_Ak83.CDS.11350) or (Annotation_Ak83.CDS.730 or Annotation_Ak83.CDS.8436 or Annotation_Ak83.CDS.8281)

17. hexanoyl-[acyl-carrier protein]:malonyl-[acyl-carrier-protein] (rxn05350_c0), EC 2.3.1.179, 2.3.1.180, 2.3.1.41
   H+ + Malonyl-acyl-carrierprotein- + Hexanoyl-ACP → CO2 + ACP + 3-oxooctanoyl-acp  (cytosol)
   Genes: (Annotation_Ak83.CDS.11836 and (Annotation_Ak83.CDS.11757 or Annotation_Ak83.CDS.12721 or Annotation_Ak83.CDS.12722)) or Annotation_Ak83.CDS.14385

18. (3R)-3-Hydroxyoctanoyl-[acyl-carrier-protein]:NADP+ oxidoreductase (rxn05341_c0), EC 1.1.1.100, 2.3.1.85, 2.3.1.86
   NADP + (R)-3-Hydroxyoctanoyl-[acyl-carrier protein] ⇌ NADPH + H+ + 3-oxooctanoyl-acp  (cytosol)
   Genes: (Annotation_Ak83.CDS.13874 or Annotation_Ak83.CDS.11242 or Annotation_Ak83.CDS.12414 or Annotation_Ak83.CDS.10032 or Annotation_Ak83.CDS.8649 or Annotation_Ak83.CDS.8534 or Annotation_Ak83.CDS.13406 or Annotation_Ak83.CDS.14431 or Annotation_Ak83.CDS.14502 or Annotation_Ak83.CDS.12595 or Annotation_Ak83.CDS.13175 or Annotation_Ak83.CDS.11755 or Annotation_Ak83.CDS.14097 or Annotation_Ak83.CDS.13410 or Annotation_Ak83.CDS.9908 or Annotation_Ak83.CDS.7754 or Annotation_Ak83.CDS.8517 or Annotation_Ak83.CDS.9444 or Annotation_Ak83.CDS.13379 or Annotation_Ak83.CDS.8649 or Annotation_Ak83.CDS.12419 or Annotation_Ak83.CDS.11350) or (Annotation_Ak83.CDS.730 or Annotation_Ak83.CDS.8436 or Annotation_Ak83.CDS.8281)

19. Butyryl-[acyl-carrier protein]:malonyl-CoA (rxn05353_c0), EC 1.3.1.10
   NADPH + H+ + But-2-enoyl-[acyl-carrier protein] → NADP + Butyryl-ACP  (cytosol)
   Genes: Annotation_Ak83.CDS.10743

20. (3R)-3-Hydroxybutanoyl-[acyl-carrier-protein] hydro-lyase (rxn05330_c0), EC 2.3.1.85, 2.3.1.86, 4.2.1.58
   D-3-Hydroxyhexanoyl-[acp] ⇌ H2O + (2E)-Hexenoyl-[acp]  (cytosol)
   Genes: Annotation_Ak83.CDS.12125 or Annotation_Ak83.CDS.14386

21. Hexanoyl-[acyl-carrier protein]:malonyl-CoA (rxn05326_c0), EC 1.3.1.9, 2.3.1.86
   NADH + H+ + (2E)-Hexenoyl-[acp] → NAD + Hexanoyl-ACP  (cytosol)
   Genes: Annotation_Ak83.CDS.11422 or Annotation_Ak83.CDS.14384

22. Hexanoyl-[acyl-carrier protein]:oxoacyl- and enoyl-reducing and (rxn05357_c0), EC 1.3.1.10, 1.3.1.39, 2.3.1.85
   NADPH + H+ + (2E)-Hexenoyl-[acp] → NADP + Hexanoyl-ACP  (cytosol)
   Genes: Annotation_Ak83.CDS.10743

23. (3R)-3-Hydroxybutanoyl-[acyl-carrier-protein] hydro-lyase (rxn05331_c0), EC 2.3.1.85, 2.3.1.86, 4.2.1.58
   D-3-Hydroxydodecanoyl-[acp] ⇌ H2O + (2E)-Dodecenoyl-[acp]  (cytosol)
   Genes: Annotation_Ak83.CDS.12125 or Annotation_Ak83.CDS.14386

24. Dodecanoyl-[acyl-carrier protein]:malonyl-CoA (rxn05324_c0), EC 1.3.1.9, 2.3.1.86
   NADH + H+ + (2E)-Dodecenoyl-[acp] → NAD + Dodecanoyl-ACP  (cytosol)
   Genes: Annotation_Ak83.CDS.11422 or Annotation_Ak83.CDS.14384

25. Dodecanoyl-[acyl-carrier protein]: malonyl-CoA (rxn05355_c0), EC 1.3.1.10, 1.3.1.39, 2.3.1.85
   NADPH + H+ + (2E)-Dodecenoyl-[acp] → NADP + Dodecanoyl-ACP  (cytosol)
   Genes: Annotation_Ak83.CDS.10743

26. (3R)-3-Hydroxypalmitoyl-[acyl-carrier-protein] hydro-lyase (rxn05332_c0), EC 2.3.1.85, 2.3.1.86, 4.2.1.61
   R-3-hydroxypalmitoyl-acyl-carrierprotein- ⇌ H2O + (2E)-Hexadecenoyl-[acp]  (cytosol)
   Genes: Annotation_Ak83.CDS.14386 or Annotation_Ak83.CDS.12125

27. Hexadecanoyl-[acyl-carrier protein]:malonyl-CoA (rxn05328_c0), EC 1.3.1.9, 2.3.1.86
   NADH + H+ + (2E)-Hexadecenoyl-[acp] → NAD + hexadecanoyl-acp  (cytosol)
   Genes: Annotation_Ak83.CDS.11422 or Annotation_Ak83.CDS.14384

28. Hexadecanoyl-[acyl-carrier protein:malonyl-CoA (rxn05354_c0), EC 1.3.1.10, 2.3.1.85
   NADPH + H+ + (2E)-Hexadecenoyl-[acp] → NADP + hexadecanoyl-acp  (cytosol)
   Genes: Annotation_Ak83.CDS.10743

29. (3R)-3-Hydroxybutanoyl-[acyl-carrier-protein] hydro-lyase (rxn05333_c0), EC 2.3.1.85, 2.3.1.86, 4.2.1.58
   (R)-3-Hydroxydecanoyl-[acyl-carrier protein] ⇌ H2O + (2E)-Decenoyl-[acp]  (cytosol)
   Genes: Annotation_Ak83.CDS.14386 or Annotation_Ak83.CDS.12125

30. Decanoyl-[acyl-carrier protein]:malonyl-CoA (rxn05327_c0), EC 1.3.1.9, 2.3.1.86
   NADH + H+ + (2E)-Decenoyl-[acp] → NAD + Decanoyl-ACP  (cytosol)
   Genes: Annotation_Ak83.CDS.11422 or Annotation_Ak83.CDS.14384

31. Decanoyl-[acyl-carrier protein]:malonyl-CoA (rxn05356_c0), EC 1.3.1.10, 2.3.1.85
   NADPH + H+ + (2E)-Decenoyl-[acp] → NADP + Decanoyl-ACP  (cytosol)
   Genes: Annotation_Ak83.CDS.10743

32. (3R)-3-Hydroxybutanoyl-[acyl-carrier-protein] hydro-lyase (rxn05334_c0), EC 2.3.1.85, 2.3.1.86, 4.2.1.58
   (R)-3-Hydroxyoctanoyl-[acyl-carrier protein] ⇌ H2O + (2E)-Octenoyl-[acp]  (cytosol)
   Genes: Annotation_Ak83.CDS.14386 or Annotation_Ak83.CDS.12125

33. Octanoyl-[acyl-carrier protein]:malonyl-CoA (rxn05325_c0), EC 1.3.1.9, 2.3.1.86
   NADH + H+ + (2E)-Octenoyl-[acp] → NAD + Octanoyl-ACP  (cytosol)
   Genes: Annotation_Ak83.CDS.11422 or Annotation_Ak83.CDS.14384

34. Octanoyl-[acyl-carrier protein]:malonyl-CoA (rxn05352_c0), EC 1.3.1.10, 1.3.1.39, 2.3.1.85
   NADPH + H+ + (2E)-Octenoyl-[acp] → NADP + Octanoyl-ACP  (cytosol)
   Genes: Annotation_Ak83.CDS.10743

35. (3R)-3-Hydroxypalmitoyl-[acyl-carrier-protein] hydro-lyase (rxn05335_c0), EC 2.3.1.85, 2.3.1.86, 4.2.1.59
   HMA ⇌ H2O + (2E)-Tetradecenoyl-[acp]  (cytosol)
   Genes: Annotation_Ak83.CDS.12125 or Annotation_Ak83.CDS.14386

36. Tetradecanoyl-[acyl-carrier protein]:malonyl-CoA (rxn05323_c0), EC 1.3.1.9, 2.3.1.86
   NADH + H+ + (2E)-Tetradecenoyl-[acp] → NAD + Myristoyl-ACP  (cytosol)
   Genes: Annotation_Ak83.CDS.11422 or Annotation_Ak83.CDS.14384

37. Tetradecanoyl-[acyl-carrier protein]:malonyl-CoA (rxn05351_c0), EC 1.3.1.10, 2.3.1.85
   NADP + Myristoyl-ACP ⇌ NADPH + H+ + (2E)-Tetradecenoyl-[acp]  (cytosol)
   Genes: Annotation_Ak83.CDS.10743

38. Palmitate:CoA ligase (AMP-forming) (rxn00947_c0), EC 6.2.1.3
   CoA + H+ + ATP + Palmitate → PPi + AMP + Palmitoyl-CoA  (cytosol)
   Genes: (Annotation_Ak83.CDS.11774 or Annotation_Ak83.CDS.10941 or Annotation_Ak83.CDS.11411 or Annotation_Ak83.CDS.12411) or (Annotation_Ak83.CDS.10657 or Annotation_Ak83.CDS.9022)